Exchange and demand reactions in Lactobacillus iners DSM 13335
Subsystem of Lactobacillus iners DSM 13335 (Tjmoutinho/Lactobacillus), a genome-scale metabolic model of Lactobacillus iners DSM 13335. It holds 93 reactions.

Boundary reactions, extracellular, both ways: L-methionine R-oxide; Glycine; H+; L-alanylglycine; ala-L-Thr-L; PPi; ala-L-glu-L; Salicin; GLUM; D-Fructose; Glycerol-3-phosphate; H2O; Cu2+; D-Mannitol; Cys-Gly; Maltose; Glycerol; Gly-Met; Phosphate; L-Methionine; Zn2+; ala-L-asp-L; Sucrose; Dulcose; Gly-Phe; D-Serine; L-Glutamate; GABA; L-Serine; D-Methionine; N-Acetyl-D-glucosamine; Butyro-betaine; Gly-Cys; Ursin; LACT; XAN; Gly-Gln; Allantoin; Riboflavin; Sorbitol; D-Alanine; Cytosine; Mg; D-Mannose; Thiamin; BET; Gly-Tyr; fe3; Na+; ARSENOBETAINE; L-Methionine S-oxide; Ala-Leu; gly-asp-L; D-Glucose; TRHL; HYXN; crotonobetaine; gly-pro-L; Gly-Leu; Mn2+; O2; gly-glu-L; Ala-Gln; Uracil; met-L-ala-L; gly-asn-L; K+; Ala-His; CO2; 4-Hydroxybenzoate; Ca2+; Cl-; meso-2,6-Diaminopimelate; Thymidine; Co2+; Adenosine; ocdca; Guanosine; Spermidine; NADP; L-Tryptophan; Dephospho-CoA; Menaquinone 7; Putrescine; L-Lysine; CoA; Folate; L-Arginine; L-Isoleucine; Heme; L-Valine; Sulfate.
Boundary reactions, cytosol, both ways: Biomass.